YK0001 (franciscozorrilla/melanie_screen_GEMs): Fatty acid activation
Organism: an organism or community that the file does not name
3 reactions and 1 gene.
The model file names no subsystems; reactions are grouped by the subsystem or pathway that their identifiers have in BiGG, VMH, KEGG or MetaCyc, so a group may be only a fragment of its pathway.

reaction | equation | compartment | EC | gene rule | PMID
FACOAL160: Fatty acid  CoA ligase  hexadecanoate | ATP + CoA + Hexadecanoate (n-C16:0) → AMP + Palmitoyl-CoA (n-C16:0CoA) + Diphosphate | cytosol | 6.2.1.3 | NZ_CP059048_1_1804 | -
FACOAL161: Fatty acid  CoA ligase  hexadecenoate | ATP + CoA + Hexadecenoate (n-C16:1) → AMP + Hexadecenoyl-CoA (n-C16:1CoA) + Diphosphate | cytosol | - | NZ_CP059048_1_1804 | -
FACOAL181: Fatty acid  CoA ligase  octadecenoate | ATP + CoA + Octadecenoate (n-C18:1) → AMP + Octadecenoyl-CoA (n-C18:1CoA) + Diphosphate | cytosol | - | NZ_CP059048_1_1804 | -